One subsystem of 1263006.0 (lanl/friendlyNets), a genome-scale metabolic model of Firmicutes bacterium CAG:170: 4 reactions and 4 genes.
The model file names no subsystems; reactions are grouped by the subsystem or pathway that their identifiers have in BiGG, VMH, KEGG or MetaCyc, so a group may be only a fragment of its pathway.

reaction | equation | compartment | EC | gene rule | PMID
L-histidine ammonia-lyase (urocanate-forming) | L-Histidine => Urocanate + NH3 | cytosol | 4.3.1.3 | CDB86832.1 | -
4,5-Dihydro-4-oxo-5-imidazolepropanoate hydro-lyase | 4-Imidazolone-5-propanoate + H+ <=> H2O + Urocanate | cytosol | 4.2.1.49 | CDB87271.1 | -
L-Histidinol-phosphate phosphohydrolase | L-histidinol-phosphate + H2O => L-Histidinol + Phosphate | cytosol | 3.1.3.15 | CDB86706.1 | -
Imidazole acetaldehyde:NAD+ oxidoreductase | Imidazole acetaldehyde + H2O + NAD => 4-Imidazoleacetate + NADH + 2 H+ | cytosol | 1.2.1.3 | CDB87011.1 | -

Subsystem: Histidine metabolism